BiGGr 562_61465: Citric Acid Cycle
Organism: Escherichia coli (genome 562.61465)
12 reactions and 21 genes.
The model file names no subsystems; reactions are grouped by the subsystem or pathway that their identifiers have in BiGG, VMH, KEGG or MetaCyc, so a group may be only a fragment of its pathway.

1. fumarate reductase (FRD3), EC 1.3.99.1
   2-demethylmenaquinol-8 + fumarate(2-) => 2-demethylmenaquinone-8 + succinate(2-)  (cytosol)
   Genes: HJDMNIBI_00281 and HJDMNIBI_00280 and HJDMNIBI_00282 and HJDMNIBI_00283

2. succinyl-CoA synthetase (ADP-forming) (SUCOAS), EC 6.2.1.5
   ATP(4-) + coenzyme A(4-) + succinate(2-) <=> ADP(3-) + hydrogenphosphate + succinyl-CoA(5-)  (cytosol)
   Genes: HJDMNIBI_01191 and HJDMNIBI_01190

3. fumarase (FUM), EC 4.2.1.2
   fumarate(2-) + water <=> (S)-malate(2-)  (cytosol)
   Genes: HJDMNIBI_02279 or HJDMNIBI_00248 or HJDMNIBI_02278

4. Malate dehydrogenase (menaquinone 8 as acceptor) (MDH3)
   (S)-malate(2-) + menaquinone-8 => menaquinol-8 + oxaloacetate(2-)  (cytosol)
   Genes: HJDMNIBI_02920

5. fumarate reductase (FRD2)
   fumarate(2-) + menaquinol-8 => menaquinone-8 + succinate(2-)  (cytosol)
   Genes: HJDMNIBI_00281 and HJDMNIBI_00280 and HJDMNIBI_00282 and HJDMNIBI_00283

6. citrate synthase (CS), EC 2.3.3.1, 2.3.3.16, 2.3.3.3
   acetyl-CoA(4-) + water + oxaloacetate(2-) => citrate(3-) + coenzyme A(4-) + hydron  (cytosol)
   Genes: HJDMNIBI_01182

7. Citrate lyase (CITL), EC 4.1.3.6
   citrate(3-) => acetate + oxaloacetate(2-)  (cytosol)
   Genes: HJDMNIBI_01084 and HJDMNIBI_01087 and HJDMNIBI_01086 and HJDMNIBI_01085

8. 2-Oxogluterate dehydrogenase (AKGDH), EC 1.2.1.52, 1.2.4.2, 1.8.1.4
   2-oxoglutarate(2-) + coenzyme A(4-) + NAD(1-) => carbon dioxide + NADH(2-) + succinyl-CoA(5-)  (cytosol)
   Genes: HJDMNIBI_01189 and HJDMNIBI_00614 and HJDMNIBI_01188

9. Malate dehydrogenase (ubiquinone 8 as acceptor) (MDH2)
   (S)-malate(2-) + ubiquinone-8 => oxaloacetate(2-) + ubiquinol-8  (cytosol)
   Genes: HJDMNIBI_02920

10. malate oxidase (MOX), EC 1.1.5.4
   (S)-malate(2-) + dioxygen => hydrogen peroxide + oxaloacetate(2-)  (cytosol)

11. aconitase (half-reaction B, Isocitrate hydro-lyase) (ACONTb), EC 4.2.1.3
   cis-aconitate(3-) + water <=> isocitrate(3-)  (cytosol)
   Genes: HJDMNIBI_00616 or HJDMNIBI_01936

12. isocitrate dehydrogenase (NADP) (ICDHyr), EC 1.1.1.42
   isocitrate(3-) + NADP(3-) <=> 2-oxoglutarate(2-) + carbon dioxide + NADPH(4-)  (cytosol)
   Genes: HJDMNIBI_01808